Glycerolipid metabolism in an organism or community that the file does not name
Subsystem of Model Exported from COBRA Toolbox (HerbertYao/algal-pcFBA), a genome-scale metabolic model of an organism or community that the file does not name. It holds 3 reactions.
The model file names no subsystems; reactions are grouped by the subsystem or pathway that their identifiers have in BiGG, VMH, KEGG or MetaCyc, so a group may be only a fragment of its pathway.

1. Acyl-CoA:1-acyl-sn-glycerol-3-phosphate 2-O-acyltransferase (R02241_c183_h), EC 2.3.1.51
   (9Z,12Z,15Z)-Octadecenoyl-sn-glycerol-3-phosphate + (9Z,12Z,15Z)-Octadecatrienoyl-CoA <-> CoA + Phosphatidate (18:3)  (chloroplast)

2. Acyl-CoA:1-acyl-sn-glycerol-3-phosphate 2-O-acyltransferase (R02241_c204_h), EC 2.3.1.51
   1-(5Z,8Z,11Z,14Z)-Eicosapentaenoyl-sn-glycerol-3-phosphate + (5Z,8Z,11Z,14Z)-Icosatetraenoyl-CoA <-> CoA + Phosphatidate (20:4)  (chloroplast)

3. Acyl-CoA:1-acyl-sn-glycerol-3-phosphate 2-O-acyltransferase (R02241_c205_h), EC 2.3.1.51
   1-(5Z,8Z,11Z,14Z,17Z)-Eicosapentaenoyl-sn-glycerol 3-phosphate + (5Z,8Z,11Z,14Z,17Z)-Icosapentaenoyl-CoA <-> CoA + Phosphatidate (20:5)  (chloroplast)